One subsystem of AGORA 1.03 Clostridium asparagiforme DSM 15981, a genome-scale metabolic model of Clostridium asparagiforme DSM 15981: 4 reactions and 2 genes.

1. Choline-TMA lyase
   Choline => acetaldehyde + trimethylamine  (cytosol)

2. Malonate decarboxylase
   Malonate + H+ => acetate + CO2  (cytosol)
   Genes: 518636.5.peg.4340

3. RE3351C
   5-Hydroxyisourate + H2O <=> (R)-Allantoin + CO2  (cytosol)

4. Peptide-methionine thioredoxin-disulfide S-oxidoreductase
   H2O + Peptide-L-methionine + Oxidized thioredoxin <=> Peptide-L-methionine (R)-S-oxide + Reduced thioredoxin  (cytosol)
   Genes: 518636.5.peg.4615

Subsystem: Others